One subsystem of . (ModelSEED/MicrobiomeNotebooks), a genome-scale metabolic model of [Clostridium] leptum DSM 753: 10 reactions and 10 genes.
The model file names no subsystems; reactions are grouped by the subsystem or pathway that their identifiers have in BiGG, VMH, KEGG or MetaCyc, so a group may be only a fragment of its pathway.

reaction | equation | compartment | EC | gene rule | PMID
N-Acetylneuraminate pyruvate-lyase (N-acetyl-D-mannosamine-forming) | Neu5Ac <-> Pyruvate + N-Acetyl-D-mannosamine | cytosol | 2.7.1.59, 4.1.3.3, 4.2.1.66 | OMPHBF_04210 | -
N-Acetyl-D-glucosamine-6-phosphate amidohydrolase | H2O + N-Acetyl-D-glucosamine 6-phosphate <-> Acetate + D-Glucosamine phosphate | cytosol | 3.5.1.25 | OMPHBF_03720 | -
D-glucosamine-6-phosphate aminohydrolase (ketol isomerizing) | H2O + D-Glucosamine phosphate -> NH3 + D-fructose-6-phosphate | cytosol | 3.5.99.6 | OMPHBF_13010 | -
D-Glucosamine 1-phosphate 1,6-phosphomutase | D-Glucosamine1-phosphate <-> D-Glucosamine phosphate | cytosol | 5.4.2.10 | OMPHBF_06705 | -
UDP-N-acetylmuramate:NADP+ oxidoreductase | NADP + UDP-MurNAc <-> NADPH + H+ + UDP-N-acetylglucosamine enolpyruvate | cytosol | 1.1.1.158, 1.3.1.98 | OMPHBF_05450 or OMPHBF_05450 | -
chitobiose N-acetylglucosaminohydrolase | H2O + Chitobiose -> 2 N-Acetyl-D-glucosamine | cytosol | 3.2.1.52 | OMPHBF_12955 | -
Acetyl-CoA:D-glucosamine-1-phosphate N-acetyltransferase | Acetyl-CoA + D-Glucosamine1-phosphate -> CoA + H+ + N-Acetyl-D-glucosamine1-phosphate | cytosol | 2.3.1.157 | (OMPHBF_01100 or OMPHBF_05210) and OMPHBF_01100 | -
UTP:N-acetyl-alpha-D-glucosamine-1-phosphate uridylyltransferase | UTP + N-Acetyl-D-glucosamine1-phosphate -> PPi + UDP-N-acetylglucosamine | cytosol | 2.7.7.23 | (OMPHBF_01100 or OMPHBF_05210) and OMPHBF_01100 | -
Phosphoenolpyruvate:UDP-N-acetyl-D-glucosamine 1-carboxyvinyl-transferase | UDP-N-acetylglucosamine + Phosphoenolpyruvate -> Phosphate + UDP-N-acetylglucosamine enolpyruvate | cytosol | 2.5.1.7 | OMPHBF_04140 or OMPHBF_12060 | -
UDP-N-acetyl-D-glucosamine 4-epimerase | UDP-N-acetylglucosamine -> UDP-N-acetyl-D-galactosamine | cytosol | 5.1.3.2, 5.1.3.7 | - | -

Genes: OMPHBF_04210, OMPHBF_03720, OMPHBF_13010, OMPHBF_05450, OMPHBF_04140, OMPHBF_12060, OMPHBF_12955, OMPHBF_01100, OMPHBF_05210, OMPHBF_06705

Subsystem: Amino sugar and nucleotide sugar metabolism